One subsystem of Gut microbiome atlas model msp_0196, a genome-scale metabolic model of Alistipes shahii (metagenomic species pangenome msp_0196): 3 reactions.
The model file names no subsystems; reactions are grouped by the subsystem or pathway that their identifiers have in BiGG, VMH, KEGG or MetaCyc, so a group may be only a fragment of its pathway.

reaction | equation | compartment | EC | gene rule | PMID
rxn07679 | H2O + trans-2-Enoyl-OPC8-CoA -> 3-Hydroxy-OPC8-CoA | cytosol | 4.2.1.17, 4.2.1.74 | - | -
rxn07683 | H2O + trans-2-Enoyl-OPC6-CoA -> 3-Hydroxy-OPC6-CoA | cytosol | 4.2.1.17, 4.2.1.74 | - | -
rxn07687 | H2O + trans-2-Enoyl-OPC4-CoA -> 3-Hydroxy-OPC4-CoA | cytosol | 4.2.1.17, 4.2.1.74 | - | -

Subsystem: alpha-Linolenic acid metabolism